A KEGG organism pathway
Organism: Staphylococcus aureus 04-02981 (MRSA) (Prokaryotes > Bacteria > Bacilli > Staphylococcus)
Derived from the reference map by orthology, which does not show that the pathway is active here.

[Reaction sequence 1]
Step 1: L-Valine <=> 3-Methyl-2-oxobutanoic acid. L-Valine + 2-Oxoglutarate <=> 3-Methyl-2-oxobutanoic acid + L-Glutamate (R01214, EC 2.6.1.42). Catalysed by branched-chain amino acid aminotransferase: ilvE (SA2981_0531).
Step 2: 3-Methyl-2-oxobutanoic acid => 2-Dehydropantoate. 5,10-Methylenetetrahydrofolate + 3-Methyl-2-oxobutanoic acid + H2O <=> Tetrahydrofolate + 2-Dehydropantoate (R01226, EC 2.1.2.11). Catalysed by 3-methyl-2-oxobutanoate hydroxymethyltransferase: panB (SA2981_2537).
Step 3: 2-Dehydropantoate <=> (R)-Pantoate. (R)-Pantoate + NADP+ <=> 2-Dehydropantoate + NADPH + H+ (R02472, EC 1.1.1.169). Catalysed by 2-dehydropantoate 2-reductase: SA2981_2380, SA2981_2538.
Step 4: New starting compound: L-Aspartate => beta-Alanine. L-Aspartate <=> beta-Alanine + CO2 (R00489, EC 4.1.1.11). Catalysed by aspartate 1-decarboxylase: panD (SA2981_2535).
Step 5: (R)-Pantoate + beta-Alanine => Pantothenate. ATP + (R)-Pantoate + beta-Alanine <=> AMP + Diphosphate + Pantothenate (R02473, EC 6.3.2.1). Catalysed by pantoate--beta-alanine ligase: panC (SA2981_2536).

[Reaction sequence 2]
Step 1: Pantothenate => D-4'-Phosphopantothenate. ATP + Pantothenate <=> ADP + D-4'-Phosphopantothenate (R03018, EC 2.7.1.33). Catalysed by type II pantothenate kinase: SA2981_2070.
Step 2: D-4'-Phosphopantothenate => (R)-4'-Phosphopantothenoyl-L-cysteine. CTP + D-4'-Phosphopantothenate + L-Cysteine <=> CMP + Diphosphate + (R)-4'-Phosphopantothenoyl-L-cysteine (R04231, EC 6.3.2.5). Catalysed by phosphopantothenoylcysteine decarboxylase / phosphopantothenate---cysteine ligase: SA2981_1169.
Step 3: (R)-4'-Phosphopantothenoyl-L-cysteine => Pantetheine 4'-phosphate. (R)-4'-Phosphopantothenoyl-L-cysteine <=> Pantetheine 4'-phosphate + CO2 (R03269, EC 4.1.1.36). Catalysed by phosphopantothenoylcysteine decarboxylase / phosphopantothenate---cysteine ligase: SA2981_1169.
Step 4: Pantetheine 4'-phosphate <=> Dephospho-CoA. ATP + Pantetheine 4'-phosphate <=> Diphosphate + Dephospho-CoA (R03035, EC 2.7.7.3). Catalysed by pantetheine-phosphate adenylyltransferase: SA2981_1081.
Step 5: Dephospho-CoA => CoA. ATP + Dephospho-CoA <=> ADP + CoA (R00130, EC 2.7.1.24). Catalysed by dephospho-CoA kinase: SA2981_1647.

[Further reactions]
3-Aminopropanal => beta-Alanine. 3-Aminopropanal + NAD+ + H2O <=> beta-Alanine + NADH + H+ (R00904, EC 1.2.1.3). Catalysed by aldehyde dehydrogenase (NAD+): aldA (SA2981_0168), SA2981_2062.
CoA + Apo-[acyl-carrier protein] => Acyl-carrier protein + Adenosine 3',5'-bisphosphate. CoA + Apo-[acyl-carrier protein] <=> Adenosine 3',5'-bisphosphate + Acyl-carrier protein (R01625, EC 2.7.8.7). Catalysed by holo-[acyl-carrier protein] synthase: dpj (SA2981_2012).
Pyruvate => (S)-2-Acetolactate. (S)-2-Acetolactate + CO2 <=> 2 Pyruvate (R00226, EC 2.2.1.6). Catalysed by acetolactate synthase I/II/III large subunit: ilvB (SA2981_1995), alsS (SA2981_2144); acetolactate synthase I/III small subunit: SA2981_1996.
(S)-2-Acetolactate => (R)-2,3-Dihydroxy-3-methylbutanoate. (R)-2,3-Dihydroxy-3-methylbutanoate + NADP+ <=> (S)-2-Acetolactate + NADPH + H+ (R04439, EC 1.1.1.86). Catalysed by ketol-acid reductoisomerase: ilvC (SA2981_1997).
(R)-2,3-Dihydroxy-3-methylbutanoate => 3-Methyl-2-oxobutanoic acid. (R)-2,3-Dihydroxy-3-methylbutanoate <=> 3-Methyl-2-oxobutanoic acid + H2O (R04441, EC 4.2.1.9). Catalysed by dihydroxy-acid dehydratase: ilvD (SA2981_1994).
Pantetheine => Pantetheine 4'-phosphate. ATP + Pantetheine <=> ADP + Pantetheine 4'-phosphate (R02971, EC 2.7.1.33). Catalysed by type II pantothenate kinase: SA2981_2070.
N-((R)-Pantothenoyl)-L-cysteine => (R)-4'-Phosphopantothenoyl-L-cysteine. ATP + N-((R)-Pantothenoyl)-L-cysteine <=> ADP + (R)-4'-Phosphopantothenoyl-L-cysteine (R04391, EC 2.7.1.33). Catalysed by type II pantothenate kinase: SA2981_2070.

The pathway described above: Pantothenate and CoA biosynthesis - Staphylococcus aureus 04-02981 (MRSA)
KEGG pathway suy00770
Class: Metabolism > Metabolism of cofactors and vitamins

[Modules complete in this genome]
Valine/isoleucine biosynthesis, pyruvate => valine / 2-oxobutanoate => isoleucine (M00019)
Pantothenate biosynthesis, valine/L-aspartate => pantothenate (M00119)
Coenzyme A biosynthesis, pantothenate => CoA (M00120)
